Glyoxylate and dicarboxylate metabolism in Staphylococcus aureus subsp. aureus NCTC 8325
Subsystem of KBase model GCF_000013425.1, a genome-scale metabolic model of Staphylococcus aureus subsp. aureus NCTC 8325. It holds 8 reactions and 10 genes.
The model file names no subsystems; reactions are grouped by the subsystem or pathway that their identifiers have in BiGG, VMH, KEGG or MetaCyc, so a group may be only a fragment of its pathway.

reaction | equation | compartment | EC | gene rule | PMID
hydrogen-peroxide:hydrogen-peroxide oxidoreductase | 2 H2O2 -> 2 H2O + O2 | cytosol | 1.11.1.21, 1.11.1.6 | SAOUHSC_01327 | -
L-Glutamate:ferredoxin oxidoreductase (transaminating) | 2 L-Glutamate + 2 Oxidizedferredoxin <-> 2-Oxoglutarate + L-Glutamine + 2 H+ + 2 Reducedferredoxin | cytosol | 1.4.7.1 | SAOUHSC_02760 | -
Formate:NAD+ oxidoreductase | NAD + Formate -> NADH + CO2 | cytosol | 1.17.1.9, 1.2.1.2 | SAOUHSC_02582 or SAOUHSC_00142 or SAOUHSC_02550 | -
2-Phosphoglycolate phosphohydrolase | H2O + 2-Phosphoglycolate -> Phosphate + Glycolate | cytosol | 3.1.3.18 | SAOUHSC_02594 | -
Glycolate:NADP+ oxidoreductase | NADP + Glycolate <-> NADPH + Glyoxalate + H+ | cytosol | 1.1.1.26, 1.1.1.79 | SAOUHSC_00866 and SAOUHSC_02577 | -
Glycolate:NAD+ oxidoreductase | NAD + Glycolate <-> NADH + Glyoxalate + H+ | cytosol | 1.1.1.26, 1.1.1.29, 1.1.99.14 | SAOUHSC_00866 and SAOUHSC_02577 | -
aldehyde dehydrogenase (glyoxylate, NAD) | H2O + NAD + Glyoxalate <-> NADH + 2 H+ + Oxalate | cytosol | - | SAOUHSC_02142 and SAOUHSC_02363 | -
glycolaldehyde:NAD+ oxidoreductase | H2O + NAD + Glycolaldehyde -> NADH + 2 H+ + Glycolate | cytosol | 1.2.1.21 | - | -